D-xylose degradation I in an organism or community that the file does not name
Subsystem of L_lactis_3A (DriesClose/Validation-PaRMMoSaHN), a genome-scale metabolic model of an organism or community that the file does not name. It holds 7 reactions and 3 genes.

1. D-glucose aldose-ketose-isomerase (rxn00223_c0), EC 5.3.1.5
   D-Glucose ⇌ D-Fructose  (cytosol)
   Genes: EABAIN_07795
   KEGG R00307; MetaNetX MNXR105254

2. D-glucose aldose-ketose-isomerase (rxn15035_c0), EC 5.3.1.5
   beta-D-Glucose ⇌ D-Fructose  (cytosol)
   Genes: EABAIN_07795

3. alpha-D-Glucose aldose-ketose-isomerase (rxn15087_c0), EC 5.3.1.5
   ALPHA-D-GLUCOSE ⇌ D-Fructose  (cytosol)
   Genes: EABAIN_07795

4. D-xylose aldose-ketose-isomerase (rxn01044_c0), EC 5.3.1.5
   Xylose ⇌ D-Lyxulose  (cytosol)
   Genes: EABAIN_07795
   KEGG R01432; MetaNetX MNXR105253

5. ATP:D-xylulose 5-phosphotransferase (rxn01199_c0), EC 2.7.1.17
   ATP + D-Lyxulose → H+ + ADP + D-Xylulose5-phosphate  (cytosol)
   Genes: EABAIN_07790 or EABAIN_12015
   KEGG R01639; MetaNetX MNXR105255

6. D-xylose aldose-ketose-isomerase (rxn15191_c0), EC 5.3.1.5
   alpha-D-Xylose ⇌ D-Lyxulose  (cytosol)
   Genes: EABAIN_07795

7. D-xylose aldose-ketose-isomerase (rxn15192_c0), EC 5.3.1.5
   beta-D-Xylose ⇌ D-Lyxulose  (cytosol)
   Genes: EABAIN_07795